Cysteine Metabolism in an organism or community that the file does not name
Subsystem of P2_F9 (Mvgnu/glyclact), a genome-scale metabolic model of an organism or community that the file does not name. It holds 13 reactions and 21 genes.
The model file names no subsystems; reactions are grouped by the subsystem or pathway that their identifiers have in BiGG, VMH, KEGG or MetaCyc, so a group may be only a fragment of its pathway.

reaction | equation | compartment | EC | gene rule | PMID
Adenylyl-sulfate kinase | Adenosine 5'-phosphosulfate + ATP => ADP + H+ + 3'-Phosphoadenylyl sulfate | cytosol | 2.7.1.25 | MMFFGEPD_05715 | -
Phosphoadenylyl-sulfate reductase (thioredoxin) | 3'-Phosphoadenylyl sulfate + Reduced thioredoxin => 2 H+ + Adenosine 3',5'-bisphosphate + Sulfite + Oxidized thioredoxin | cytosol | 1.8.4.8 | MMFFGEPD_02140 or MMFFGEPD_02967 or MMFFGEPD_04038 or MMFFGEPD_05713 | -
Alanyl aminopeptidase (cys-gly) | Cys Gly + H2O => L-Cysteine + Glycine | cytosol | 3.4.11.1, 3.4.11.2, 3.4.11.23, 3.4.13.-, 3.4.13.18 | MMFFGEPD_00172 or MMFFGEPD_00225 or MMFFGEPD_02209 or MMFFGEPD_02818 or MMFFGEPD_04724 or (MMFFGEPD_03248 and MMFFGEPD_05404) | -
Cysteine Desulfhydrase | L-Cysteine + H2O => Hydrogen sulfide + Ammonium + Pyruvate | cytosol | 4.4.1.1, 4.4.1.28, 4.4.1.8 | MMFFGEPD_01562 or MMFFGEPD_02224 or MMFFGEPD_03987 | -
Cysteine synthase | O-Acetyl-L-serine + Hydrogen sulfide => Acetate + L-Cysteine + H+ | cytosol | 2.5.1.47, 2.5.1.65 | MMFFGEPD_00967 | -
Cysteine desulfurase | L-Cysteine <=> L-Alanine + Sulfur | cytosol | - | MMFFGEPD_04724 | -
Cysteine synthase | O-Acetyl-L-serine + Hydrogen sulfide => Acetate + L-Cysteine + H+ | cytosol | 2.5.1.47, 2.5.1.65 | MMFFGEPD_05619 | -
D-cysteine desulfhydrase | D-Cysteine + H2O => Hydrogen sulfide + Ammonium + Pyruvate | cytosol | 4.4.1.15 | MMFFGEPD_01562 | -
3-mercaptopyruvate sulfurtransferase | Hydrogen cyanide + Mercaptopyruvate => H+ + Pyruvate + Thiocyanate | cytosol | 2.8.1.2 | MMFFGEPD_01163 | -
Serine O-acetyltransferase | Acetyl-CoA + L-Serine <=> O-Acetyl-L-serine + Coenzyme A | cytosol | 2.3.1.30 | MMFFGEPD_04277 or MMFFGEPD_05448 | -
Cysteine synthase  Thiosulfate | O-Acetyl-L-serine + Reduced thioredoxin + Thiosulfate => Acetate + L-Cysteine + H+ + Sulfite + Oxidized thioredoxin | cytosol | 2.5.1.47, 2.5.1.49, 4.2.99.8 | MMFFGEPD_05619 | -
O-acetyl-L-serine sulfhydrylase | O-Acetyl-L-serine + Thiosulfate => Acetate + S-Sulfo-L-cysteine | cytosol | 2.5.1.47 | MMFFGEPD_00114 or MMFFGEPD_05619 | -
S-sulfo-L-cysteine sulfite lyase | 2 Reduced glutathione + S-Sulfo-L-cysteine => L-Cysteine + Oxidized glutathione + H+ + Sulfite | cytosol | - | - | -